Phenylalanine, tyrosine and tryptophan biosynthesis - Pseudoalteromonas sp. MM1
KEGG pathway psmm00400
Organism: Pseudoalteromonas sp. MM1 (Prokaryotes > Bacteria > other Gammaproteobacteria > Pseudoalteromonas)
Genes are placed on KEGG's reference pathway by orthology. The organism may not use every step.
Class: Metabolism > Amino acid metabolism

## Shikimate pathway, phosphoenolpyruvate + erythrose-4P => chorismate (module M00022, complete in this genome)
1) Phosphoenolpyruvate + D-Erythrose 4-phosphate => 2-Dehydro-3-deoxy-D-arabino-heptonate 7-phosphate. Phosphoenolpyruvate + D-Erythrose 4-phosphate + H2O <=> 2-Dehydro-3-deoxy-D-arabino-heptonate 7-phosphate + Orthophosphate (R01826, EC 2.5.1.54). Catalysed by 3-deoxy-7-phosphoheptulonate synthase: PspMM1_37980.
2) 2-Dehydro-3-deoxy-D-arabino-heptonate 7-phosphate => 3-Dehydroquinate. 2-Dehydro-3-deoxy-D-arabino-heptonate 7-phosphate <=> 3-Dehydroquinate + Orthophosphate (R03083, EC 4.2.3.4). Catalysed by 3-dehydroquinate synthase: aroB (PspMM1_03290).
3) 3-Dehydroquinate <=> 3-Dehydroshikimate. 3-Dehydroquinate <=> 3-Dehydroshikimate + H2O (R03084, EC 4.2.1.10). Catalysed by 3-dehydroquinate dehydratase II: aroQ (PspMM1_29290).
4) 3-Dehydroshikimate <=> Shikimate. Shikimate + NADP+ <=> 3-Dehydroshikimate + NADPH + H+ (R02413, EC 1.1.1.25). Catalysed by shikimate dehydrogenase: aroE (PspMM1_00310).
5) Shikimate => Shikimate 3-phosphate. ATP + Shikimate <=> ADP + Shikimate 3-phosphate (R02412, EC 2.7.1.71). Catalysed by shikimate kinase: aroK (PspMM1_03280).
6) Shikimate 3-phosphate <=> 5-O-(1-Carboxyvinyl)-3-phosphoshikimate. Phosphoenolpyruvate + Shikimate 3-phosphate <=> Orthophosphate + 5-O-(1-Carboxyvinyl)-3-phosphoshikimate (R03460, EC 2.5.1.19). Catalysed by 3-phosphoshikimate 1-carboxyvinyltransferase: aroA (PspMM1_15150).
7) 5-O-(1-Carboxyvinyl)-3-phosphoshikimate => Chorismate. 5-O-(1-Carboxyvinyl)-3-phosphoshikimate <=> Chorismate + Orthophosphate (R01714, EC 4.2.3.5). Catalysed by chorismate synthase: aroC (PspMM1_10470).

## Tryptophan biosynthesis, chorismate => tryptophan (module M00023, complete in this genome)
1) Chorismate => Anthranilate. Chorismate + Ammonia <=> Anthranilate + Pyruvate + H2O (R00985, EC 4.1.3.27). Catalysed by anthranilate synthase component I: trpE (PspMM1_18800); anthranilate synthase component II: trpG (PspMM1_02290), PspMM1_18810. Alternatively: Chorismate + L-Glutamine <=> Anthranilate + Pyruvate + L-Glutamate (R00986, EC 4.1.3.27). Catalysed by anthranilate synthase component I: trpE; anthranilate synthase component II: trpG, PspMM1_18810.
2) Anthranilate <=> N-(5-Phospho-D-ribosyl)anthranilate. N-(5-Phospho-D-ribosyl)anthranilate + Diphosphate <=> Anthranilate + 5-Phospho-alpha-D-ribose 1-diphosphate (R01073, EC 2.4.2.18). Catalysed by anthranilate phosphoribosyltransferase: trpD (PspMM1_18820).
3) N-(5-Phospho-D-ribosyl)anthranilate <=> 1-(2-Carboxyphenylamino)-1-deoxy-D-ribulose 5-phosphate (R03509, EC 5.3.1.24). Catalysed by indole-3-glycerol phosphate synthase / phosphoribosylanthranilate isomerase: trpC (PspMM1_18830).
4) 1-(2-Carboxyphenylamino)-1-deoxy-D-ribulose 5-phosphate <=> Indoleglycerol phosphate. 1-(2-Carboxyphenylamino)-1-deoxy-D-ribulose 5-phosphate <=> Indoleglycerol phosphate + CO2 + H2O (R03508, EC 4.1.1.48). Catalysed by indole-3-glycerol phosphate synthase / phosphoribosylanthranilate isomerase: trpC.
5) Indoleglycerol phosphate <=> L-Tryptophan. L-Serine + Indoleglycerol phosphate <=> L-Tryptophan + D-Glyceraldehyde 3-phosphate + H2O (R02722, EC 4.2.1.20). Catalysed by tryptophan synthase alpha chain: trpA (PspMM1_18850); tryptophan synthase beta chain: trpB (PspMM1_18840).

## Phenylalanine biosynthesis, chorismate => phenylpyruvate => phenylalanine (module M00024, partly present)
1) Chorismate <=> Prephenate (R01715, EC 5.4.99.5). Catalysed by chorismate mutase / prephenate dehydratase: pheA (PspMM1_10190); chorismate mutase / prephenate dehydrogenase: tyrA (PspMM1_10180).
2) Prephenate => Phenylpyruvate. Prephenate <=> Phenylpyruvate + H2O + CO2 (R01373, EC 4.2.1.51). Catalysed by chorismate mutase / prephenate dehydratase: pheA.
3) Phenylpyruvate <=> L-Phenylalanine. L-Phenylalanine + 2-Oxoglutarate <=> Phenylpyruvate + L-Glutamate (R00694, EC 2.6.1.1, 2.6.1.9). Catalysed by aspartate aminotransferase: aspC (PspMM1_10250); histidinol-phosphate aminotransferase: hisC (PspMM1_37270).

## Tyrosine biosynthesis, chorismate => HPP => tyrosine (module M00025, partly present)
1) Chorismate <=> Prephenate. Reaction R01715 (pheA, tyrA), as in step 1 of module M00024.
2) Prephenate <=> 3-(4-Hydroxyphenyl)pyruvate. Prephenate + NAD+ <=> 3-(4-Hydroxyphenyl)pyruvate + CO2 + NADH + H+ (R01728, EC 1.3.1.12). Catalysed by chorismate mutase / prephenate dehydrogenase: tyrA.
3) 3-(4-Hydroxyphenyl)pyruvate <=> L-Tyrosine. L-Tyrosine + 2-Oxoglutarate <=> 3-(4-Hydroxyphenyl)pyruvate + L-Glutamate (R00734, EC 2.6.1.1, 2.6.1.9). Catalysed by aspartate aminotransferase: aspC; histidinol-phosphate aminotransferase: hisC.

## Further reactions
- L-Arogenate => L-Phenylalanine. L-Arogenate <=> L-Phenylalanine + H2O + CO2 (R00691, EC 4.2.1.51). Catalysed by chorismate mutase / prephenate dehydratase: pheA.
- Indoleglycerol phosphate <=> Indole. Indoleglycerol phosphate <=> Indole + D-Glyceraldehyde 3-phosphate (R02340, EC 4.2.1.20). Catalysed by tryptophan synthase alpha chain: trpA; tryptophan synthase beta chain: trpB.
- Indole => L-Tryptophan. L-Serine + Indole <=> L-Tryptophan + H2O (R00674, EC 4.2.1.20). Catalysed by tryptophan synthase alpha chain: trpA; tryptophan synthase beta chain: trpB.
- L-Phenylalanine => L-Tyrosine. Tetrahydrobiopterin + L-Phenylalanine + Oxygen <=> Dihydrobiopterin + L-Tyrosine + H2O (R01795, EC 1.14.16.1). Catalysed by phenylalanine-4-hydroxylase: phhA (PspMM1_22140).

## Modules complete in this genome
- Shikimate pathway, phosphoenolpyruvate + erythrose-4P => chorismate (M00022)
- Tryptophan biosynthesis, chorismate => tryptophan (M00023)
